Valine, leucine and isoleucine degradation - Sphingobium sp. RAC03
KEGG pathway sphr00280
Organism: Sphingobium sp. RAC03 (Prokaryotes > Bacteria > Alphaproteobacteria > Sphingobium)
Projected from a reference pathway through KEGG orthologs, so not all of it need apply to this organism.
Class: Metabolism > Amino acid metabolism

[Propanoyl-CoA metabolism, propanoyl-CoA => succinyl-CoA (module M00741, complete in this genome)]
1) Propanoyl-CoA => (S)-Methylmalonyl-CoA. ATP + Propanoyl-CoA + HCO3- <=> ADP + Orthophosphate + (S)-Methylmalonyl-CoA (R01859, EC 6.4.1.3). Catalysed by propionyl-CoA carboxylase alpha subunit: BSY17_264; propionyl-CoA carboxylase beta subunit: BSY17_269.
2) (S)-Methylmalonyl-CoA <=> (R)-Methylmalonyl-CoA. (R)-Methylmalonyl-CoA <=> (S)-Methylmalonyl-CoA (R02765, EC 5.1.99.1). Catalysed by methylmalonyl-CoA/ethylmalonyl-CoA epimerase: mce (BSY17_268).
3) (R)-Methylmalonyl-CoA <=> Succinyl-CoA (R00833, EC 5.4.99.2). Catalysed by methylmalonyl-CoA mutase: BSY17_267.

[Leucine degradation, leucine => acetoacetate + acetyl-CoA (module M00036, partly present)]
1) L-Leucine <=> 4-Methyl-2-oxopentanoate. L-Leucine + 2-Oxoglutarate <=> 4-Methyl-2-oxopentanoate + L-Glutamate (R01090, EC 2.6.1.42). Catalysed by branched-chain amino acid aminotransferase: ilvE (BSY17_1750).
2) 4-Methyl-2-oxopentanoate + Enzyme N6-(lipoyl)lysine => [Dihydrolipoyllysine-residue (2-methylpropanoyl)transferase] S-(3-methylbutanoyl)dihydrolipoyllysine. 4-Methyl-2-oxopentanoate + Thiamin diphosphate <=> 3-Methyl-1-hydroxybutyl-ThPP + CO2 (R07601, EC 1.2.4.4). Catalysed by 2-oxoisovalerate dehydrogenase E1 component subunit alpha: BSY17_191; 2-oxoisovalerate dehydrogenase E1 component subunit beta: BSY17_190. Then: 3-Methyl-1-hydroxybutyl-ThPP + Enzyme N6-(lipoyl)lysine <=> [Dihydrolipoyllysine-residue (2-methylpropanoyl)transferase] S-(3-methylbutanoyl)dihydrolipoyllysine + Thiamin diphosphate (R07602, EC 1.2.4.4). Catalysed by 2-oxoisovalerate dehydrogenase E1 component subunit alpha: BSY17_191; 2-oxoisovalerate dehydrogenase E1 component subunit beta: BSY17_190.
3) [Dihydrolipoyllysine-residue (2-methylpropanoyl)transferase] S-(3-methylbutanoyl)dihydrolipoyllysine => 3-Methylbutanoyl-CoA + Enzyme N6-(dihydrolipoyl)lysine. 3-Methylbutanoyl-CoA + Enzyme N6-(dihydrolipoyl)lysine <=> CoA + [Dihydrolipoyllysine-residue (2-methylpropanoyl)transferase] S-(3-methylbutanoyl)dihydrolipoyllysine (R04097, EC 2.3.1.168). Catalysed by 2-oxoisovalerate dehydrogenase E2 component (dihydrolipoyl transacylase): BSY17_189.
4) Enzyme N6-(dihydrolipoyl)lysine => Enzyme N6-(lipoyl)lysine. Enzyme N6-(dihydrolipoyl)lysine + NAD+ <=> Enzyme N6-(lipoyl)lysine + NADH + H+ (R07618, EC 1.8.1.4). Catalysed by dihydrolipoyl dehydrogenase: lpdA (BSY17_2255), lpdA (BSY17_2934).
5) From the product of step 3: 3-Methylbutanoyl-CoA => 3-Methylcrotonyl-CoA. 3-Methylbutanoyl-CoA + FAD <=> 3-Methylcrotonyl-CoA + FADH2 (R04095, EC 1.3.8.4, 1.3.8.7). Catalysed by acyl-CoA dehydrogenase: BSY17_569, BSY17_3463; isovaleryl-CoA dehydrogenase: BSY17_3811.
6) 3-Methylcrotonyl-CoA => 3-Methylglutaconyl-CoA. ATP + 3-Methylcrotonyl-CoA + HCO3- <=> ADP + Orthophosphate + 3-Methylglutaconyl-CoA (R04138, EC 6.4.1.4). Catalysed by 3-methylcrotonyl-CoA carboxylase alpha subunit: BSY17_3815; 3-methylcrotonyl-CoA carboxylase beta subunit: BSY17_3812.
7) 3-Methylglutaconyl-CoA <=> (S)-3-Hydroxy-3-methylglutaryl-CoA. Reaction R02085. No gene is listed for this step.
8) (S)-3-Hydroxy-3-methylglutaryl-CoA => Acetoacetate. Reaction R01360. No gene is listed for this step.

[Further reactions]
  3-Methyl-2-oxobutanoic acid + Thiamin diphosphate => 2-Methyl-1-hydroxypropyl-ThPP. 3-Methyl-2-oxobutanoic acid + Thiamin diphosphate <=> 2-Methyl-1-hydroxypropyl-ThPP + CO2 (R07599, EC 1.2.4.4). Catalysed by 2-oxoisovalerate dehydrogenase E1 component subunit alpha: BSY17_191; 2-oxoisovalerate dehydrogenase E1 component subunit beta: BSY17_190.
  2-Methyl-1-hydroxypropyl-ThPP + Enzyme N6-(lipoyl)lysine <=> [Dihydrolipoyllysine-residue (2-methylpropanoyl)transferase] S-(2-methylpropanoyl)dihydrolipoyllysine + Thiamin diphosphate (R07600, EC 1.2.4.4). Catalysed by 2-oxoisovalerate dehydrogenase E1 component subunit alpha: BSY17_191; 2-oxoisovalerate dehydrogenase E1 component subunit beta: BSY17_190.
  (S)-3-Methyl-2-oxopentanoic acid + Thiamin diphosphate => 2-Methyl-1-hydroxybutyl-ThPP. (S)-3-Methyl-2-oxopentanoic acid + Thiamin diphosphate <=> 2-Methyl-1-hydroxybutyl-ThPP + CO2 (R07603, EC 1.2.4.4). Catalysed by 2-oxoisovalerate dehydrogenase E1 component subunit alpha: BSY17_191; 2-oxoisovalerate dehydrogenase E1 component subunit beta: BSY17_190.
  Enzyme N6-(lipoyl)lysine + 2-Methyl-1-hydroxybutyl-ThPP => [Dihydrolipoyllysine-residue (2-methylpropanoyl)transferase] S-(2-methylbutanoyl)dihydrolipoyllysine + Thiamin diphosphate. 2-Methyl-1-hydroxybutyl-ThPP + Enzyme N6-(lipoyl)lysine <=> [Dihydrolipoyllysine-residue (2-methylpropanoyl)transferase] S-(2-methylbutanoyl)dihydrolipoyllysine + Thiamin diphosphate (R07604, EC 1.2.4.4). Catalysed by 2-oxoisovalerate dehydrogenase E1 component subunit alpha: BSY17_191; 2-oxoisovalerate dehydrogenase E1 component subunit beta: BSY17_190.
  [Dihydrolipoyllysine-residue (2-methylpropanoyl)transferase] S-(2-methylbutanoyl)dihydrolipoyllysine => (S)-2-Methylbutanoyl-CoA + Enzyme N6-(dihydrolipoyl)lysine. (S)-2-Methylbutanoyl-CoA + Enzyme N6-(dihydrolipoyl)lysine <=> CoA + [Dihydrolipoyllysine-residue (2-methylpropanoyl)transferase] S-(2-methylbutanoyl)dihydrolipoyllysine (R03174, EC 2.3.1.168). Catalysed by 2-oxoisovalerate dehydrogenase E2 component (dihydrolipoyl transacylase): BSY17_189.
  (S)-2-Methylbutanoyl-CoA => 2-Methylbut-2-enoyl-CoA. (S)-2-Methylbutanoyl-CoA + Acceptor <=> 2-Methylbut-2-enoyl-CoA + Reduced acceptor (R03172, EC 1.3.8.7). Catalysed by acyl-CoA dehydrogenase: BSY17_569, BSY17_3463.
  2-Methylbut-2-enoyl-CoA => (2S,3S)-3-Hydroxy-2-methylbutanoyl-CoA. (2S,3S)-3-Hydroxy-2-methylbutanoyl-CoA <=> 2-Methylbut-2-enoyl-CoA + H2O (R04204, EC 4.2.1.17). Catalysed by enoyl-CoA hydratase: BSY17_2700; 3-hydroxyacyl-CoA dehydrogenase / enoyl-CoA hydratase / 3-hydroxybutyryl-CoA epimerase: BSY17_2694.
  (2S,3S)-3-Hydroxy-2-methylbutanoyl-CoA <=> 2-Methylacetoacetyl-CoA. (2S,3S)-3-Hydroxy-2-methylbutanoyl-CoA + NAD+ <=> 2-Methylacetoacetyl-CoA + NADH + H+ (R04203, EC 1.1.1.35). Catalysed by 3-hydroxyacyl-CoA dehydrogenase / enoyl-CoA hydratase / 3-hydroxybutyryl-CoA epimerase: BSY17_2694.
  2-Methylacetoacetyl-CoA => Propanoyl-CoA + Acetyl-CoA. Propanoyl-CoA + Acetyl-CoA <=> CoA + 2-Methylacetoacetyl-CoA (R00927, EC 2.3.1.16). Catalysed by acetyl-CoA acyltransferase: BSY17_3804.
  Acetyl-CoA <=> Acetoacetyl-CoA. 2 Acetyl-CoA <=> CoA + Acetoacetyl-CoA (R00238, EC 2.3.1.16, 2.3.1.9). Catalysed by acetyl-CoA C-acetyltransferase: BSY17_263, BSY17_3844, BSY17_3804, BSY17_3807, BSY17_2695.
  [Dihydrolipoyllysine-residue (2-methylpropanoyl)transferase] S-(2-methylpropanoyl)dihydrolipoyllysine => 2-Methylpropanoyl-CoA + Enzyme N6-(dihydrolipoyl)lysine. 2-Methylpropanoyl-CoA + Enzyme N6-(dihydrolipoyl)lysine <=> CoA + [Dihydrolipoyllysine-residue (2-methylpropanoyl)transferase] S-(2-methylpropanoyl)dihydrolipoyllysine (R02662, EC 2.3.1.168). Catalysed by 2-oxoisovalerate dehydrogenase E2 component (dihydrolipoyl transacylase): BSY17_189.
  2-Methylpropanoyl-CoA => 2-Methylprop-2-enoyl-CoA. 2-Methylpropanoyl-CoA + Acceptor <=> 2-Methylprop-2-enoyl-CoA + Reduced acceptor (R02661, EC 1.3.8.7). Catalysed by acyl-CoA dehydrogenase: BSY17_569, BSY17_3463.
  2-Methylprop-2-enoyl-CoA => (S)-3-Hydroxyisobutyryl-CoA. 2-Methylprop-2-enoyl-CoA + H2O <=> (S)-3-Hydroxyisobutyryl-CoA (R04224, EC 4.2.1.17). Catalysed by enoyl-CoA hydratase: BSY17_2700; 3-hydroxyacyl-CoA dehydrogenase / enoyl-CoA hydratase / 3-hydroxybutyryl-CoA epimerase: BSY17_2694.
  (S)-3-Hydroxyisobutyrate <=> (S)-Methylmalonate semialdehyde. (S)-3-Hydroxyisobutyrate + NAD+ <=> (S)-Methylmalonate semialdehyde + NADH + H+ (R05066, EC 1.1.1.31). Catalysed by 3-hydroxyisobutyrate dehydrogenase: mmsB (BSY17_2703), BSY17_2782.
  (S)-Methylmalonate semialdehyde => Methylmalonate. (S)-Methylmalonate semialdehyde + NAD+ + H2O <=> Methylmalonate + NADH + H+ (R03869, EC 1.2.1.3). Catalysed by aldehyde dehydrogenase (NAD+): BSY17_2019, BSY17_3508, BSY17_3720, BSY17_3722, BSY17_3744, BSY17_3876, BSY17_925.
  3-Methylcrotonyl-CoA <=> 3-Hydroxyisovaleryl-CoA. 3-Hydroxyisovaleryl-CoA <=> 3-Methylcrotonyl-CoA + H2O (R04137, EC 4.2.1.17). Catalysed by enoyl-CoA hydratase: BSY17_2700; 3-hydroxyacyl-CoA dehydrogenase / enoyl-CoA hydratase / 3-hydroxybutyryl-CoA epimerase: BSY17_2694.
  Acetoacetate <=> Acetoacetyl-CoA. Succinyl-CoA + Acetoacetate <=> Succinate + Acetoacetyl-CoA (R00410, EC 2.8.3.5). Catalysed by 3-oxoacid CoA-transferase subunit A: BSY17_104, BSY17_2209; 3-oxoacid CoA-transferase subunit B: BSY17_103, BSY17_2211.
  L-Valine <=> 3-Methyl-2-oxobutanoic acid. L-Valine + 2-Oxoglutarate <=> 3-Methyl-2-oxobutanoic acid + L-Glutamate (R01214, EC 2.6.1.42). Catalysed by branched-chain amino acid aminotransferase: ilvE.
  2-Methyl-3-oxopropanoate => Propanoyl-CoA. 2-Methyl-3-oxopropanoate + CoA + NAD+ <=> Propanoyl-CoA + CO2 + NADH + H+ (R00922, EC 1.2.1.27). Catalysed by malonate-semialdehyde dehydrogenase (acetylating) / methylmalonate-semialdehyde dehydrogenase: mmsA (BSY17_3768), mmsA (BSY17_2707).
  L-Isoleucine <=> (S)-3-Methyl-2-oxopentanoic acid. L-Isoleucine + 2-Oxoglutarate <=> (S)-3-Methyl-2-oxopentanoic acid + L-Glutamate (R02199, EC 2.6.1.42). Catalysed by branched-chain amino acid aminotransferase: ilvE.

[Modules complete in this genome]
  Propanoyl-CoA metabolism, propanoyl-CoA => succinyl-CoA (M00741)
